Pathway: One carbon pool by folate - Synechococcus sp. NB0720_010
KEGG pathway syno00670
Organism: Synechococcus sp. NB0720_010 (Prokaryotes > Bacteria > Cyanobacteriota > Synechococcus)
The steps and any description are KEGG's general ones. This genome's genes are matched to them by orthology.
Only part of this genome's gene assignments is listed here.
Class: Metabolism > Metabolism of cofactors and vitamins

Methionine degradation (module M00035, partly present)
(1) L-Methionine => S-Adenosyl-L-methionine. Orthophosphate + Diphosphate + S-Adenosyl-L-methionine <=> ATP + L-Methionine + H2O (R00177, EC 2.5.1.6). Catalysed by S-adenosylmethionine synthetase: metK (LY254_06560).
(2) S-Adenosyl-L-methionine => S-Adenosyl-L-homocysteine. Reaction R04858.
(3) S-Adenosyl-L-homocysteine => L-Homocysteine. S-Adenosyl-L-homocysteine + H2O <=> Adenosine + L-Homocysteine (R00192, EC 3.13.2.1). Catalysed by adenosylhomocysteinase: ahcY (LY254_08025).
(4) L-Serine + L-Homocysteine => L-Cystathionine. Reaction R01290.

Further reactions
* 5,10-Methylenetetrahydrofolate <=> 5,10-Methenyltetrahydrofolate. 5,10-Methylenetetrahydrofolate + NADP+ <=> 5,10-Methenyltetrahydrofolate + NADPH (R01220, EC 1.5.1.5). Catalysed by methylenetetrahydrofolate dehydrogenase (NADP+) / methenyltetrahydrofolate cyclohydrolase: folD (LY254_04295).
* 5,10-Methenyltetrahydrofolate <=> 10-Formyltetrahydrofolate. 5,10-Methenyltetrahydrofolate + H2O <=> 10-Formyltetrahydrofolate + H+ (R01655, EC 3.5.4.9). Catalysed by methylenetetrahydrofolate dehydrogenase (NADP+) / methenyltetrahydrofolate cyclohydrolase: folD.
* 5-Methyltetrahydrofolate <=> Tetrahydrofolate. 5-Methyltetrahydrofolate + L-Homocysteine <=> Tetrahydrofolate + L-Methionine (R00946, EC 2.1.1.13). Catalysed by 5-methyltetrahydrofolate--homocysteine methyltransferase: metH (LY254_01750).
* Tetrahydrofolate <=> 5,10-Methylenetetrahydrofolate. [Protein]-S8-aminomethyldihydrolipoyllysine + Tetrahydrofolate <=> Dihydrolipoylprotein + 5,10-Methylenetetrahydrofolate + Ammonia (R04125, EC 2.1.2.10). Catalysed by glycine cleavage system T protein (aminomethyltransferase): gcvT (LY254_08955).
* 5,10-Methylenetetrahydrofolate <=> Tetrahydrofolate. 5,10-Methylenetetrahydrofolate + dUMP + NADPH + H+ <=> Tetrahydrofolate + dTMP + NADP+ (R06613, EC 2.1.1.148). Catalysed by thymidylate synthase (FAD): thyX (LY254_06940).
* 5,10-Methenyltetrahydrofolate => Folinic acid. Folinic acid <=> 5,10-Methenyltetrahydrofolate + H2O (R02300, EC 2.1.2.10). Catalysed by glycine cleavage system T protein (aminomethyltransferase): gcvT.
* 5,10-Methenyltetrahydrofolate => Tetrahydrofolate. 5'-Phosphoribosylglycinamide + 5,10-Methenyltetrahydrofolate + H2O <=> 5'-Phosphoribosyl-N-formylglycinamide + Tetrahydrofolate (R04326, EC 2.1.2.2). Catalysed by phosphoribosylglycinamide formyltransferase 1: purN (LY254_01870).
* 10-Formyltetrahydrofolate => Tetrahydrofolate. 10-Formyltetrahydrofolate + H2O <=> Formate + Tetrahydrofolate (R00944, EC 3.5.1.10). Catalysed by formyltetrahydrofolate deformylase: purU (LY254_08680).
* 10-Formyltetrahydrofolate <=> Tetrahydrofolate. 10-Formyltetrahydrofolate + 5'-Phosphoribosylglycinamide <=> Tetrahydrofolate + 5'-Phosphoribosyl-N-formylglycinamide (R04325, EC 2.1.2.2). Catalysed by phosphoribosylglycinamide formyltransferase 1: purN.
* 10-Formyltetrahydrofolate <=> Tetrahydrofolate. 10-Formyltetrahydrofolate + 1-(5'-Phosphoribosyl)-5-amino-4-imidazolecarboxamide <=> Tetrahydrofolate + 1-(5'-Phosphoribosyl)-5-formamido-4-imidazolecarboxamide (R04560, EC 2.1.2.3). Catalysed by phosphoribosylaminoimidazolecarboxamide formyltransferase / IMP cyclohydrolase: purH (LY254_07090).

Other genes on the map
* gcvP (LY254_09130): glycine cleavage system P protein (glycine dehydrogenase) [K00281; EC 1.4.4.2]
* lpdA (LY254_04975): dihydrolipoyl dehydrogenase [K00382; EC 1.8.1.4]
* gcvH (LY254_09125): glycine cleavage system H protein [K02437]

Modules complete in this genome
* Glycine cleavage system (M00621)
